One subsystem of AGORA2 Shigella flexneri 2747 71, a genome-scale metabolic model of Shigella flexneri 2747 71, version 2.01: 13 reactions and 14 genes.

- D-Erythrose 4-phosphate + H2O + NAD+ <=> 4-Phospho-D-erythronate + 2 H+ + NADH in the cytosol. Erythrose 4-phosphate dehydrogenase (EC 1.2.1.72), encoded by 766157.3.1703.peg or 766157.3.1704.peg or 766157.3.571.peg.
- 4-Phospho-D-erythronate + NAD+ <=> H+ + NADH + 2-Oxo-3-hydroxy-4-phosphobutanoate in the cytosol. Erythronate 4-phosphate (4per) dehydrogenase (EC 1.1.1.290), encoded by 766157.3.2783_3.peg.
- L-glutamate + 2-Oxo-3-hydroxy-4-phosphobutanoate <=> 2-Oxoglutarate + O-Phospho-4-hydroxy-L-threonine in the cytosol. O-Phospho-4-hydroxy-L-threonine:2-oxoglutarate aminotransferase (EC 2.6.1.52), encoded by 766157.3.1088.peg.
- H2O + O-Phospho-4-hydroxy-L-threonine => 4-Hydroxy-L-threonine + phosphate in the cytosol. 4-Hydroxy-L-threonine synthase (EC 4.2.3.1), encoded by SF274771_5236.
- NAD+ + O-Phospho-4-hydroxy-L-threonine <=> 2-Amino-3-oxo-4-phosphonooxybutyrate + H+ + NADH in the cytosol. NAD-dependent threonine 4-phosphate dehydrogenase (EC 1.1.1.262), encoded by 766157.3.42_6.peg.
- 3-Amino-2-oxopropyl phosphate + 1-deoxy-D-xylulose 5-phosphate => 2 H2O + H+ + Pyridoxine 5-phosphate + phosphate in the cytosol. pyridoxine 5-phosphate synthase (EC 2.6.99.2), encoded by 766157.3.3099.peg.
- O2 + Pyridoxine 5-phosphate => Hydrogen peroxide + Pyridoxal 5-phosphate in the cytosol. Pyridoxine 5-Phosphate Oxidase (EC 1.4.3.5), encoded by 766157.3.2059.peg.
- NAD+ + Pyridoxine 5-phosphate => H+ + NADH + Pyridoxal 5-phosphate in the cytosol. pyridoxine 5-phosphate oxidase (anaerboic (EC 1.4.3.5), no gene assigned.
- Glyceraldehyde 3-phosphate + L-glutamine + D-ribulose 5-phosphate(2-) => L-glutamate + 3 H2O + H+ + phosphate + Pyridoxal 5-phosphate in the cytosol. Pyridoxine biosynthesis glutamine amidotransferase (EC 2.4.2.-), no gene assigned.
- ATP + Pyridoxamine => ADP + H+ + Pyridoxamine 5-phosphate in the cytosol. Pyridoxamine Kinase (EC 2.7.1.35), encoded by SF274771_2940 or SF274771_2101.
- H2O + O2 + Pyridoxamine 5-phosphate => Hydrogen peroxide + Ammonium + Pyridoxal 5-phosphate in the cytosol. Pyridoxamine 5-Phosphate Oxidase (EC 1.4.3.5), encoded by SF274771_2103.
- ATP + Pyridoxal => ADP + H+ + Pyridoxal 5-phosphate in the cytosol. Pyridoxal Kinase (EC 2.7.1.35), encoded by 766157.3.2057_11.peg or 766157.3.2877_11.peg.
- ATP + Pyridoxine => ADP + H+ + Pyridoxine 5-phosphate in the cytosol. Pyridoxine Kinase (EC 2.7.1.35), encoded by SF274771_2101 or SF274771_2940.

Subsystem: Vitamin B6 metabolism